Ubiquinone and other terpenoid-quinone biosynthesis in Lactobacillus casei 21 1
Subsystem of AGORA2 Lactobacillus casei 21 1, a genome-scale metabolic model of Lactobacillus casei 21 1, version 2.01. It holds 19 reactions and 5 genes.
Reactions are grouped by the subsystem they have in other AGORA2 strains.

reaction | equation | compartment | EC | gene rule | PMID
HBZOPT: Hydroxybenzoate octaprenyltransferase | 4-hydroxybenzoate + all-trans-Octaprenyl diphosphate → 3-Octaprenyl-4-hydroxybenzoate + Diphosphate | cytoplasm | 2.5.1.39 | - | -
OPHBDC: Octaprenyl-hydroxybenzoate decarboxylase | 3-Octaprenyl-4-hydroxybenzoate + H+ → 2-Octaprenylphenol + CO2 | cytoplasm | 4.1.1.- | WP_003568058.1 | -
OPHHX3: 2-Octaprenylphenol hydroxylase (anaerobic) | 2-Octaprenylphenol + 2 ATP + 3 H2O + NAD+ → 2-Octaprenyl-6-hydroxyphenol + 2 ADP + 3 H+ + NADH + 2 phosphate | cytoplasm | - | - | -
OHPHM: 2-octaprenyl-6-hydroxyphenol methylase | 2-Octaprenyl-6-hydroxyphenol + S-Adenosyl-L-methionine → 2-Octaprenyl-6-methoxyphenol + S-Adenosyl-L-homocysteine + H+ | cytoplasm | 2.1.1.222, 2.1.1.64 | - | -
OMPHHX3: 2-octaprenyl-6-methoxyphenol hydroxylase (anaerobic) | 2-Octaprenyl-6-methoxyphenol + 2 ATP + 3 H2O + NAD+ → 2-Octaprenyl-6-methoxy-1,4-benzoquinol + 2 ADP + 3 H+ + NADH + 2 phosphate | cytoplasm | 1.14.13.- | - | -
OMBZLM: 2-Octaprenyl-6-methoxy-benzoquinol methylase | 2-Octaprenyl-6-methoxy-1,4-benzoquinol + S-Adenosyl-L-methionine → 2-Octaprenyl-3-methyl-6-methoxy- 1,4-benzoquinol + S-Adenosyl-L-homocysteine + H+ | cytoplasm | 2.1.1.201 | - | -
OMMBLHX3: 2-Octaprenyl-3-methyl-6-methoxy-1,4-benzoquinol hydroxylase (anaerobic) | 2-Octaprenyl-3-methyl-6-methoxy- 1,4-benzoquinol + 2 ATP + 3 H2O + NAD+ → 2-Octaprenyl-3-methyl-5-hydroxy-6-methoxy-1,4-benzoquinol + 2 ADP + 3 H+ + NADH + 2 phosphate | cytoplasm | 1.14.13.- | - | -
DMQMT: 3-Dimethylubiquinonol 3-methyltransferase | 2-Octaprenyl-3-methyl-5-hydroxy-6-methoxy-1,4-benzoquinol + S-Adenosyl-L-methionine → S-Adenosyl-L-homocysteine + H+ + Ubiquinol-8 | cytoplasm | 2.1.1.64 | - | -
AMMQT7rev: S-adenosylmethione:2-demthylmenaquinone methyltransferase (menaquinone 7), reversed | S-Adenosyl-L-homocysteine + H+ + Menaquinone 7 → 2-Demethylmenaquinone 7 + S-Adenosyl-L-methionine | cytoplasm | 2.1.1.163 | - | -
DHNAOT7: 1,4-dihydroxy-2-naphthoate polyprenyltransferase | 2-Demethylmenaquinone 7 + CO2 + NADH + Diphosphate → 1,4-Dihydroxy-2-naphthoate + all-trans-Heptaprenyl diphosphate + NAD+ | cytoplasm | 2.5.1.74 | - | -
DHNAOPT: 1,4-dihydroxy-2-naphthoate octaprenyltransferase (EC 2.5.1.74) | 1,4-Dihydroxy-2-naphthoate + Phytyl diphosphate ⇌ CO2 + Demethylphylloquinone + H+ + Diphosphate | cytoplasm | 2.5.1.74 | WP_003566887.1 or WP_003571358.1 or WP_003567181.1 | -
PHYQS: 2-heptaprenyl-1,4-naphthoquinone methyltransferase (EC 2.1.1.163) | S-Adenosyl-L-methionine + Demethylphylloquinone ⇌ S-Adenosyl-L-homocysteine + H+ + phylloquinone | cytoplasm | 2.1.1.- | LCA211_RS11955 | -
DHNAOT4: 1,4-dihydroxy-2-naphthoate octaprenyltransferase | 1,4-Dihydroxy-2-naphthoate + H+ + all-trans-Octaprenyl diphosphate → 2-Demethylmenaquinol 8 + CO2 + Diphosphate | cytoplasm | 2.5.1.74 | WP_003566887.1 or WP_003567181.1 or WP_003571358.1 | -
AMMQT8: S-adenosylmethione:2-demthylmenaquinone methyltransferase (menaquinone 8) | 2-Demethylmenaquinone 8 + S-Adenosyl-L-methionine → S-Adenosyl-L-homocysteine + H+ + Menaquinone 8 | cytoplasm | - | LCA211_RS11955 | -
ICHORS: isochorismate synthase | chorismate ⇌ Isochorismate | cytoplasm | 5.4.99.6 | - | -
2S6HCC: 2 succinyl 6 hydroxy 2 4 cyclohexadiene 1 carboxylate synthase | 2-Oxoglutarate + H+ + Isochorismate ⇌ 2-Succinyl-6-hydroxy-2,4-cyclohexadiene-1-carboxylate + CO2 + Pyruvate | cytoplasm | 4.2.99.20, 2.2.1.9 | - | -
SUCBZS: O-succinylbenzoate-CoA synthase | 2-Succinyl-6-hydroxy-2,4-cyclohexadiene-1-carboxylate → H2O + o-Succinylbenzoate | cytoplasm | 4.2.1.- | - | -
SUCBZL: o-succinylbenzoate-CoA ligase | ATP + CoA + o-Succinylbenzoate → AMP + Diphosphate + O-Succinylbenzoyl-CoA | cytoplasm | 6.2.1.26 | - | -
NPHS: naphthoate synthase | O-Succinylbenzoyl-CoA → CoA + 1,4-Dihydroxy-2-naphthoate | cytoplasm | 4.1.3.36 | - | -

Genes: LCA211_RS11955, WP_003566887.1, WP_003571358.1, WP_003567181.1, WP_003568058.1